One subsystem of 2702.476 (emmamglass/bacterialvaginosis_interactions), a genome-scale metabolic model of Gardnerella vaginalis: 5 reactions and 4 genes.
The model file names no subsystems; reactions are grouped by the subsystem or pathway that their identifiers have in BiGG, VMH, KEGG or MetaCyc, so a group may be only a fragment of its pathway.
Identifiers like lbw:C3V36_08805 are KEGG genes, often of other species, which seem to stand in for this genome's matching genes.

- 5-Amino-6--5-phosphoribitylaminouracil + H2O => 4--1-D-Ribitylamino-5-aminouracil + Phosphate in the cytosol. 5-amino-6-(5-phosphoribitylamino)uracil phosphatase (EC 3.1.3.-, 3.1.3.104), encoded by lbw:C3V36_08805.
- FAD + H2O => FMN + AMP + 2 H+ in the cytosol. FAD nucleotidohydrolase (EC 3.6.1.18, 3.6.1.9), no gene assigned.
- Riboflavin + ATP <=> ADP + FMN in the cytosol. ATP:riboflavin 5'-phosphotransferase (EC 2.7.1.26), encoded by gvg:HMPREF0421_20346 or sbr:SY1_23010 or pra:PALO_10240.
- ATP + FMN => FAD + PPi in the cytosol. ATP:FMN adenylyltransferase (EC 2.7.7.2), encoded by gvg:HMPREF0421_20346 or sbr:SY1_23010.
- H2O + FMN => Phosphate + H+ + Riboflavin in the cytosol. Fmn Hydrolase (EC 3.1.3.-, 3.1.3.102, 3.1.3.2), encoded by pra:PALO_10240.

Subsystem: Riboflavin metabolism